Organism: Homo sapiens
Category: Metabolic

Description
A triglyceride (TG, triacylglycerol, TAG, or triacylglyceride) is an ester derived from glycerol and three fatty acids. Triglycerides are the main constituents of body fat in humans and other animals, as well as vegetable fat. They are also present in the blood to enable the bidirectional transference of adipose fat and blood glucose from the liver, and are a major component of human skin oils. (Wikipedia) De novo biosynthesis of triglycerides is also known as the phosphatidic acid pathway, and it is mainly associated with the liver and adipose tissue. All membrane-localized enzymes are coloured dark green in the image. First, dihydroxyacetone phosphate (or glycerone phosphate) from glycolysis is used by the cytosolic enzyme glycerol-3-phosphate dehydrogenase [NAD(+)] to synthesize sn-glycerol 3-phosphate. Second, the mitochondrial outer membrane enzyme glycerol-3-phosphate acyltransferase esterifies an acyl-group to the sn-1 position of sn-glycerol 3-phosphate to form 1-acyl-sn-glycerol 3-phosphate (lysophosphatidic acid or LPA). The next three steps are localized to the endoplasmic reticulum membrane. The enzyme 1-acyl-sn-glycerol-3-phosphate acyltransferase converts LPA into phosphatidic acid (1,2-diacyl-sn-glycerol 3-phosphate) by esterifying an acyl-group to the sn-2 position of the glycerol backbone. Next, magnesium-dependent phosphatidate phosphatase catalyzes the conversion of phosphatidic acid into diacylglycerol. Last, the enzyme diacylglycerol O-acyltransferase synthesizes triacylglycerol from diacylglycerol and a fatty acyl-CoA.

Proteins
Glycerol-3-phosphate acyltransferase 1, mitochondrial (GPAM, Q9HCL2); Glycerol-3-phosphate dehydrogenase [NAD(+)], cytoplasmic (GPD1, P21695); 1-acyl-sn-glycerol-3-phosphate acyltransferase alpha (AGPAT1, Q99943); Diacylglycerol O-acyltransferase 1 (DGAT1, O75907); Phosphatidate phosphatase LPIN1 (LPIN1, Q14693)

Metabolites
Coenzyme A; DG(i-22:0/20:0/0:0); Dihydroxyacetone phosphate; Eicosanoyl-CoA; Glycerol 3-phosphate; Hydrogen Ion; Isodocosanoyl-CoA; Isotetradecanoyl-CoA; LPA(i-22:0/0:0); NAD; NADH; PA(i-22:0/20:0); Phosphate; TG(i-22:0/20:0/i-14:0); Water

Reactions
1. NADH + Dihydroxyacetone phosphate + Hydrogen Ion => NAD + Glycerol 3-phosphate; catalysed by Glycerol-3-phosphate dehydrogenase [NAD(+)], cytoplasmic (GPD1)
2. Isodocosanoyl-CoA + Glycerol 3-phosphate => Coenzyme A + LPA(i-22:0/0:0); catalysed by Glycerol-3-phosphate acyltransferase 1, mitochondrial (GPAM)
3. Eicosanoyl-CoA + LPA(i-22:0/0:0) => Coenzyme A + PA(i-22:0/20:0); catalysed by 1-acyl-sn-glycerol-3-phosphate acyltransferase alpha (AGPAT1)
4. Water + PA(i-22:0/20:0) => DG(i-22:0/20:0/0:0) + Phosphate; catalysed by Phosphatidate phosphatase LPIN1 (LPIN1)
5. DG(i-22:0/20:0/0:0) + Isotetradecanoyl-CoA => TG(i-22:0/20:0/i-14:0) + Coenzyme A; catalysed by Diacylglycerol O-acyltransferase 1 (DGAT1)

Linked pathways
Glycolysis via Dihydroxyacetone phosphate

References
PMID 18238778, PMID 21873652, PMID 16214399, PMID 8944226, PMID 24549054, PMID 7772607, PMID 14702039, PMID 17974005

Pathway: De Novo Triacylglycerol Biosynthesis TG(i-22:0/20:0/i-14:0) (SMP0041860, PW042764)